Model Exported from COBRA Toolbox (emilpaulitz/PCM): Arginine and proline metabolism
Organism: an organism or community that the file does not name
21 reactions and 22 genes.

1. L-proline:NAD+ 5-oxidoreductase (R01248), EC 1.5.1.2
   NAD+ + L-Proline <=> NADH + 2 H+, proton + (S)-1-pyrroline-5-carboxylate  (chloroplast)

2. 2-(Nomega-L-arginino)succinate arginine-lyase (fumarate-forming) (R01086), EC 4.3.2.1
   N-(L-Arginino)succinate <=> L-Arginine + 2 H+, proton + Fumarate  (chloroplast)
   Genes: ATTaz_0_5G19230

3. L-arginine amidinohydrolase (R00551), EC 3.5.3.1
   H2O, water + L-Arginine <=> L-Ornithine + Urea  (chloroplast)
   Genes: At4g08870
   Note: Imported from aragem model, gpr from Uniprot

4. Carbamoyl-phosphate:L-ornithine carbamoyltransferase (R01398), EC 2.1.3.3
   L-Ornithine + Carbamoyl phosphate <=> Orthophosphate + L-Citrulline  (chloroplast)
   Genes: ATTaz_0_1G66580

5. L-Citrulline:L-aspartate ligase (AMP-forming) (R01954), EC 6.3.4.5
   Adenosine 5-triphosphate + Aspartate + L-Citrulline => Diphosphate, Pyrophosphate + Adenosine 5-monophosphate + N-(L-Arginino)succinate  (chloroplast)
   Genes: ATTaz_0_4G31920

6. L-ornithine:2-oxo-acid aminotransferase (R00667), EC 2.6.1.13
   alpha-Ketoglutarate, 2-Oxoglutarate + L-Ornithine + H+, proton <=> Glutamate + L-glutamic  (chloroplast)
   Note: Evidence and GPR from Uniprot or BRENDA

7. L-Aspartate:2-oxoglutarate aminotransferase (R00355), EC 2.6.1.1
   alpha-Ketoglutarate, 2-Oxoglutarate + Aspartate <=> Glutamate + Oxaloacetate  (chloroplast)
   Genes: ATTaz_0_2G22020 or ATTaz_0_4G39050

8. N2-Acetyl-L-ornithine:L-glutamate N-acetyltransferase (R02282), EC 2.3.1.35
   Glutamate + H+, proton + N-Acetylornithine => L-Ornithine + N-Acetyl-L-glutamate  (chloroplast)

9. ATP:N-acetyl-L-glutamate 5-phosphotransferase (R02649), EC 2.7.2.8
   Adenosine 5-triphosphate + H+, proton + N-Acetyl-L-glutamate <=> Adenosine 5-diphosphate + N-Acetyl-L-glutamate 5-phosphate  (chloroplast)
   Genes: ATTaz_0_3G52920

10. N-acetyl-L-glutamate-5-semialdehyde:NADP+ 5-oxidoreductase (phosphrylating) (R03443), EC 1.2.1.38
   NADP+ + Orthophosphate + H+, proton + N-Acetyl-L-glutamate 5-semialdehyde <=> NADPH + N-Acetyl-L-glutamate 5-phosphate  (chloroplast)
   Genes: ATTaz_0_2G19890

11. acetyl-CoA:L-glutamate N-acetyltransferase (R00259), EC 2.3.1.1
   [FA0705] CoA 2:0 [Acetyl coenzyme A] + Glutamate + H+, proton <=> CoA + N-Acetyl-L-glutamate  (chloroplast)
   Genes: At2g22910 or At2g37500 or At4g37670

12. N2-Acetyl-L-ornithine:2-oxoglutarate aminotransferase (R02283), EC 2.6.1.11
   alpha-Ketoglutarate, 2-Oxoglutarate + H+, proton + N-Acetylornithine <=> Glutamate + N-Acetyl-L-glutamate 5-semialdehyde  (chloroplast)
   Genes: ATTaz_0_1G71630

13. L-glutamate:NADP+ oxidoreductase (deaminating) (R00248), EC 1.4.1.13, 1.4.1.3, 1.4.1.4
   H2O, water + NADP+ + Glutamate <=> NADPH + Ammonia + alpha-Ketoglutarate, 2-Oxoglutarate + H+, proton  (chloroplast)
   Note: Imported from aragem model, gpr from Uniprot

14. L-glutamate:NAD+ oxidoreductase (deaminating) (R00243), EC 1.4.1.14, 1.4.1.2, 1.4.1.3
   H2O, water + NAD+ + Glutamate <=> NADH + Ammonia + alpha-Ketoglutarate, 2-Oxoglutarate + H+, proton  (chloroplast)
   Genes: At5g53460
   Note: Imported from aragem model, gpr from Uniprot

15. (spontaneous) (R03314)
   L-glutamic <=> H2O, water + H+, proton + (S)-1-pyrroline-5-carboxylate  (chloroplast)

16. L-glutamine amidohydrolase (R00256), EC 1.4.7.1, 2.6.1.85, 6.3.4.2, 6.3.5.5
   H2O, water + Glutamine => Ammonia + Glutamate  (chloroplast)
   Genes: ATTaz_0_2G28120 or ATTaz_0_2G40130 or ATTaz_0_5G13060 or ATTaz_0_5G52130

17. CBP synthase (CBPS_h), EC 6.3.5.5
   H2O, water + 2 Adenosine 5-triphosphate + Glutamine + Bicarbonate => 2 Adenosine 5-diphosphate + Orthophosphate + Glutamate + 2 H+, proton + Carbamoyl phosphate  (chloroplast)
   Genes: ATTaz_0_1G36220 and ATTaz_0_3G36810

18. carbon-dioxide:ammonia ligase (ADP-forming,carbamate-phosphorylating) (R00149), EC 6.3.4.16
   H2O, water + 2 Adenosine 5-triphosphate + CO2, carbon dioxide + Ammonia => 2 Adenosine 5-diphosphate + Orthophosphate + 3 H+, proton + Carbamoyl phosphate  (chloroplast)
   Genes: At1g29900
   Note: Imported from aragem model, gpr from Uniprot

19. agmatine amidinohydrolase (R01157), EC 3.5.3.11
   H2O, water + Agmatine => Urea + Putrescine  (chloroplast)
   Genes: At4g08870
   Note: Imported from aragem model, gpr from Uniprot

20. N2-acetyl-L-ornithine amidohydrolase (R00669), EC 3.5.1.14, 3.5.1.16
   H2O, water + N-Acetylornithine => Acetate + L-Ornithine + H+, proton  (chloroplast)
   Note: Evidence and GPR from Uniprot or BRENDA

21. L-arginine carboxy-lyase (agmatine-forming) (R00566), EC 4.1.1.19
   L-Arginine => CO2, carbon dioxide + Agmatine  (chloroplast)
   Genes: At2g16500 or At4g34710
   Note: Imported from aragem model, gpr from Uniprot